Path2Models BMID000000140333: Caffeine metabolism
Organism: Phycisphaera mikurensis (strain NBRC 102666 / KCTC 22515 / FYK2301M01)
1 reaction and 1 gene.
The model assigns no subsystems; reactions are grouped by the KEGG pathway of their KEGG reaction, so a group may be only a fragment of its pathway. Arrows are two-way because the pipeline did not curate directions.

1. R07981, EC 1.7.3.3
   2 H2O + 1,3,7-trimethyluric acid + dioxygen <=> CO(2) + hydrogen peroxide + 3,6,8-Trimethylallantoin  (intracellular)
   Genes: PSMK_30590
   KEGG R07981